Fatty acid synthesis in an organism or community that the file does not name
Subsystem of lane122s000603_bin.3.o (franciscozorrilla/soil_auxo), a genome-scale metabolic model of an organism or community that the file does not name. It holds 4 reactions and 5 genes.
The model file names no subsystems; reactions are grouped by the subsystem or pathway that their identifiers have in BiGG, VMH, KEGG or MetaCyc, so a group may be only a fragment of its pathway.

reaction | equation | compartment | EC | gene rule | PMID
FASC141ACP: Fatty acid biosynthesis (n-C14:1) | Dodecanoyl-ACP (n-C12:0ACP) + 2 H+ + Malonyl-[acyl-carrier protein] + NADPH -> Acyl carrier protein + CO2 + H2O + NADP+ + Cis-tetradec-7-enoyl-[acyl-carrier protein] (n-C14:1) | cytosol | - | (k141_306445_flag_1_multi_3_0000_len_4564_2 and k141_81266_flag_1_multi_2_0000_len_2626_2) or (k141_325194_flag_1_multi_1_0000_len_1667_2 and k141_81266_flag_1_multi_2_0000_len_2626_2) | -
KAS13: B-ketoacyl synthetase (octadecanoate) | Acetyl-CoA + 23 H+ + 8 Malonyl CoA + 16 NADPH -> 8 CO2 + 9 CoA + 7 H2O + 16 NADP+ + Octadecanoate (n-C18:0) | cytosol | 2.3.1.41 | k141_364202_flag_1_multi_1_0000_len_2350_3 and k141_3657_flag_1_multi_2_0000_len_4080_6 | -
KAS17: B-ketoacyl synthetase (n-C18:1) | Acetyl-CoA + 22 H+ + 8 Malonyl CoA + 15 NADPH -> 8 CO2 + 9 CoA + 7 H2O + 15 NADP+ + Octadecenoate (n-C18:1) | cytosol | - | k141_364202_flag_1_multi_1_0000_len_2350_3 and k141_3657_flag_1_multi_2_0000_len_4080_6 | -
KAS7: B-ketoacyl synthetase (n-C16:1) | Acetyl-CoA + 19 H+ + 7 Malonyl CoA + 13 NADPH -> 7 CO2 + 8 CoA + 6 H2O + Hexadecenoate (n-C16:1) + 13 NADP+ | cytosol | - | k141_364202_flag_1_multi_1_0000_len_2350_3 and k141_3657_flag_1_multi_2_0000_len_4080_6 | -